One subsystem of 1952582.0 (lanl/friendlyNets), a genome-scale metabolic model of Porphyromonadaceae bacterium UBA4702: 3 reactions and 3 genes.
The model file names no subsystems; reactions are grouped by the subsystem or pathway that their identifiers have in BiGG, VMH, KEGG or MetaCyc, so a group may be only a fragment of its pathway.

1. ATP:D-fructose-6-phosphate 1-phosphotransferase, EC 2.7.1.11
   D-fructose-6-phosphate + ATP -> D-fructose-1,6-bisphosphate + ADP + H+  (cytosol)
   Genes: MCI5626458.1

2. D-Fructose-1,6-bisphosphate 1-phosphohydrolase, EC 3.1.3.11
   H2O + D-fructose-1,6-bisphosphate -> Phosphate + D-fructose-6-phosphate  (cytosol)
   Genes: MCI5627975.1

3. D-fructose-1,6-bisphosphate D-glyceraldehyde-3-phosphate-lyase (glycerone-phosphate-forming), EC 4.1.2.13
   D-fructose-1,6-bisphosphate <-> Glycerone-phosphate + Glyceraldehyde3-phosphate  (cytosol)
   Genes: MCI5626470.1

Genes: MCI5626458.1, MCI5627975.1, MCI5626470.1

Subsystem: Methane metabolism